Peptidoglycan biosynthesis in Secundilactobacillus paracollinoides
Subsystem of Lactobacillus paracollinoides strain TMW 1.1995 (Tjmoutinho/Lactobacillus), a genome-scale metabolic model of Secundilactobacillus paracollinoides. It holds 7 reactions and 5 genes.
The model file names no subsystems; reactions are grouped by the subsystem or pathway that their identifiers have in BiGG, VMH, KEGG or MetaCyc, so a group may be only a fragment of its pathway.

reaction | equation | compartment | EC | gene rule | PMID
rxn02009_c: UDP-N-acetylmuramoyl-L-alanyl-D-glutamate:L-lysine gamma-ligase (ADP-forming) | ATP + L-Lysine + UDP-N-acetylmuramoyl-L-alanyl-D-glutamate <-> ADP + Phosphate + H+ + UDP-N-acetylmuramoyl-L-alanyl-D-glutamyl-L-lysine | cytosol | 6.3.2.7 | 240427_._21_._peg_._2950 | -
rxn03901_c: Undecaprenyl-diphosphate phosphohydrolase | H2O + Bactoprenyl diphosphate -> Phosphate + 2 H+ + Undecaprenylphosphate | cytosol | 3.6.1.27 | 240427_._21_._peg_._208 | -
rxn03903_c: UDPMurAc(oyl-L-Ala-D-gamma-Glu-L-Lys-D-Ala-D-Ala):undecaprenyl-phosphate phospho-N-acetylmuramoyl-pentapeptide-transferase | Undecaprenylphosphate + UDPMurAc(oyl-L-Ala-D-gamma-Glu-L-Lys-D-Ala-D-Ala) <-> UMP + MurAc(oyl-L-Ala-D-gamma-Glu-L-Lys-D-Ala-D-Ala)-diphospho- undecaprenol | cytosol | 2.7.8.13 | 240427_._21_._peg_._2415 | -
rxn03904_c: UDP-N-acetylmuramoyl-L-alanyl-gamma-D-glutamyl-meso-2,6-diaminopimeloyl-D-alanyl-D-alanine:undecaprenyl-phosphate phospho-N-acetylmuramoyl-pentapeptide-transferase | Undecaprenylphosphate + UDP-N-acetylmuramoyl-L-alanyl-D-glutamyl-6-carboxy-L-lysyl-D-alanyl- D-alanine <-> UMP + Undecaprenyl-diphospho-N-acetylmuramoyl-L-alanyl-D-glutamyl-meso-2-6-diaminopimeloyl-D-alanyl-D-alanine | cytosol | 2.7.8.13 | 240427_._21_._peg_._2415 | -
rxn03408_c: UDP-N-acetyl-D-glucosamine:undecaprenyl-diphospho-N-acetylmuramoyl-L-alanyl-gamma-D-glutamyl-meso-2,6-diaminopimeloyl-D-alanyl-D-alanine 4-beta-N-acetylglucosaminlytransferase | UDP-N-acetylglucosamine + Undecaprenyl-diphospho-N-acetylmuramoyl-L-alanyl-D-glutamyl-meso-2-6-diaminopimeloyl-D-alanyl-D-alanine <-> UDP + Undecaprenyl-diphospho-N-acetylmuramoyl--N-acetylglucosamine-L-ala-D-glu-meso-2-6-diaminopimeloyl-D-ala-D-ala | cytosol | 2.4.1.227 | 240427_._21_._peg_._2417 | -
rxn03933_c: UDP-N-acetyl-D-glucosamine:N-acetyl-alpha-D-muramyl(oyl-L-Ala-gamma-D-Glu-L-Lys-D-Ala-D-Ala)-diphosphoundecaprenol 4-beta-N-acetylglucosaminlytransferase | UDP-N-acetylglucosamine + MurAc(oyl-L-Ala-D-gamma-Glu-L-Lys-D-Ala-D-Ala)-diphospho- undecaprenol <-> UDP + Undecaprenyl-diphospho-N-acetylmuramoyl-(N-acetylglucosamine)-L-alanyl-gamma-D-glutamyl-L-lysyl-D-alanyl-D-alanine | cytosol | 2.4.1.227 | 240427_._21_._peg_._2417 | -
rxn03407_c: Undecaprenyl-diphospho-N-acetylmuramoyl-(N-acetylglucosamine)-L-alanyl-gamma-D-glutamyl-L-lysyl-D-alanyl-D-alanine:ammonia ligase (ADP-forming) | ATP + NH3 + Undecaprenyl-diphospho-N-acetylmuramoyl-(N-acetylglucosamine)-L-alanyl-gamma-D-glutamyl-L-lysyl-D-alanyl-D-alanine -> ADP + Phosphate + H+ + Undecaprenyl-diphospho-N-acetylmuramoyl-(N-acetylglucosamine)-L-alanyl-D-isoglutaminyl-L-lysyl-D-alanyl-D-alanine | cytosol | 6.3.5.- | 240427_._21_._peg_._2942 | -